Cardiolipin Biosynthesis CL(a-13:0/18:2(9Z,11Z)/18:2(9Z,11Z)/18:2(9Z,11Z)) (SMP0043322, PW044226)

Organism: Homo sapiens
Category: Metabolite Pathway / Disease

Summary:
Cardiolipin (CL) is an important component of the inner mitochondrial membrane where it constitutes about 20% of the total lipid composition. It is essential for the optimal function of numerous enzymes that are involved in mitochondrial energy metabolism. (Wikipedia) Cardiolipin biosynthesis occurs mainly in the mitochondria, but there also exists an alternative synthesis route for CDP-diacylglycerol that takes place in the endoplasmic reticulum. This second route may supplement this pathway. All membrane-localized enzymes are coloured dark green in the image. First, dihydroxyacetone phosphate (or glycerone phosphate) from glycolysis is used by the cytosolic enzyme glycerol-3-phosphate dehydrogenase [NAD(+)] to synthesize sn-glycerol 3-phosphate. Second, the mitochondrial outer membrane enzyme glycerol-3-phosphate acyltransferase esterifies an acyl-group to the sn-1 position of sn-glycerol 3-phosphate to form 1-acyl-sn-glycerol 3-phosphate (lysophosphatidic acid or LPA). Third, the enzyme 1-acyl-sn-glycerol-3-phosphate acyltransferase converts LPA into phosphatidic acid (PA or 1,2-diacyl-sn-glycerol 3-phosphate) by esterifying an acyl-group to the sn-2 position of the glycerol backbone. PA is then transferred to the inner mitochondrial membrane to continue cardiolipin synthesis. Fourth, magnesium-dependent phosphatidate cytidylyltransferase catalyzes the conversion of PA into CDP-diacylglycerol. Fifth, CDP-diacylglycerol--glycerol-3-phosphate 3-phosphatidyltransferase synthesizes phosphatidylglycerophosphate (PGP). Sixth, phosphatidylglycerophosphatase and protein-tyrosine phosphatase dephosphorylates PGP to form phosphatidylglycerol (PG). Last, cardiolipin synthase catalyzes the synthesis of cardiolipin by transferring a phosphatidyl group from a second CDP-diacylglycerol to PG. It requires a divalent metal cation cofactor. Newly synthesized cardiolipins undergo remodeling, a process carried out by the enzyme tafazzin. A mutated tafazzin gene disrupts this post-synthetic remodeling and causes Barth syndrome (BTHS), an X-linked human disease (PMID: 16973164). BTHS patients seem to lack acyl specificity and consequently, many potential cardiolipin species can exist (PMID: 16226238).

Reactions:
1. NADH + Dihydroxyacetone phosphate + Hydrogen Ion => NAD + Glycerol 3-phosphate; catalyst: Glycerol-3-phosphate dehydrogenase [NAD(+)], cytoplasmic (GPD1)
2. Anteisotridecanoyl-CoA + Glycerol 3-phosphate => Coenzyme A + LPA(a-13:0/0:0); catalyst: Glycerol-3-phosphate acyltransferase 1, mitochondrial (GPAM)
3. LPA(a-13:0/0:0) + (9Z,11Z)-Octadecadienoyl-CoA => Coenzyme A + PA(a-13:0/18:2(9Z,11Z)); catalyst: 1-acyl-sn-glycerol-3-phosphate acyltransferase epsilon (AGPAT5)
4. Cytidine triphosphate + PA(a-13:0/18:2(9Z,11Z)) => CDP-DG(a-13:0/18:2(9Z,11Z)) + Pyrophosphate; catalyst: Phosphatidate cytidylyltransferase 2 (CDS2); EC 2.7.7.41
5. CDP-DG(a-13:0/18:2(9Z,11Z)) + Glycerol 3-phosphate => Cytidine monophosphate + PGP(a-13:0/18:2(9Z,11Z)); catalyst: CDP-diacylglycerol--glycerol-3-phosphate 3-phosphatidyltransferase, mitochondrial (PGS1); EC 2.7.8.5
6. Water + PGP(a-13:0/18:2(9Z,11Z)) => PG(a-13:0/18:2(9Z,11Z)) + Phosphate; catalyst: Phosphatidylglycerophosphatase and protein-tyrosine phosphatase 1 (PTPMT1)
7. PG(a-13:0/18:2(9Z,11Z)) + CDP-DG(18:2(9Z,11Z)/18:2(9Z,11Z)) => Cytidine monophosphate + CL(a-13:0/18:2(9Z,11Z)/18:2(9Z,11Z)/18:2(9Z,11Z)); catalyst: Cardiolipin synthase (CRLS1)

Linked pathways:
Glycolysis via Dihydroxyacetone phosphate

Proteins:
Phosphatidate cytidylyltransferase 2 (CDS2, O95674); Cardiolipin synthase (CRLS1, Q9UJA2); CDP-diacylglycerol--glycerol-3-phosphate 3-phosphatidyltransferase, mitochondrial (PGS1, Q32NB8); Glycerol-3-phosphate acyltransferase 1, mitochondrial (GPAM, Q9HCL2); Glycerol-3-phosphate dehydrogenase [NAD(+)], cytoplasmic (GPD1, P21695); Phosphatidylglycerophosphatase and protein-tyrosine phosphatase 1 (PTPMT1, Q8WUK0); 1-acyl-sn-glycerol-3-phosphate acyltransferase epsilon (AGPAT5, Q9NUQ2)

Metabolites:
(9Z,11Z)-Octadecadienoyl-CoA; Anteisotridecanoyl-CoA; CDP-DG(18:2(9Z,11Z)/18:2(9Z,11Z)); CDP-DG(a-13:0/18:2(9Z,11Z)); CL(a-13:0/18:2(9Z,11Z)/18:2(9Z,11Z)/18:2(9Z,11Z)); Coenzyme A; Cytidine monophosphate; Cytidine triphosphate; Dihydroxyacetone phosphate; Glycerol 3-phosphate; Hydrogen Ion; LPA(a-13:0/0:0); NAD; NADH; PA(a-13:0/18:2(9Z,11Z)); PG(a-13:0/18:2(9Z,11Z)); PGP(a-13:0/18:2(9Z,11Z)); Phosphate; Pyrophosphate; Water

References:
PMID 16678169, PMID 21173190, PMID 22409430, PMID 18238778, PMID 16460752, PMID 24549054, PMID 7772607, PMID 14702039, PMID 17974005